One subsystem of AGORA2 Staphylococcus epidermidis NIH051668, a genome-scale metabolic model of Staphylococcus epidermidis NIH051668, version 2.01: 6 reactions and 5 genes.

- ATP + myo-inositol 1,3,4,6-tetrakisphosphate(8-) -> ADP + H+ + myo-inositol 1,3,4,5,6-pentakisphosphate(10-) in the cytosol. ATP:1D-Myo-Inositol-1, 3, 4, 6-Tetrakisphosphate 5-Phosphotransferase (EC 2.7.1.140), encoded by WP_001829786.1 or HMPREF1386_RS06225.
- H2O + myo-inositol hexakisphosphate(12-) <-> myo-inositol 1,3,4,5,6-pentakisphosphate(10-) + phosphate in the cytosol. myo-Inositol-hexakisphosphate 6-phosphohydrolase, encoded by HMPREF1386_RS07185.
- H2O + 1D-myo-inositol 1-phosphate(2-) -> myo-inositol + phosphate in the cytosol. Myo-Inositol 1-Phosphatase (EC 3.1.3.25), encoded by HMPREF1386_RS10210.
- H2O + 1D-myo-inositol 3-phosphate(2-) -> myo-inositol + phosphate in the cytosol. Myo-Inositol 3-Phosphatase (EC 3.1.3.25), encoded by HMPREF1386_RS10210.
- H2O + 1D-myo-inositol 4-phosphate(2-) -> myo-inositol + phosphate in the cytosol. Myo-Inositol 4-Phosphatase (EC 3.1.3.25), encoded by HMPREF1386_RS10210.
- ATP + 1-phosphatidyl-1D-myo-inositol 4-phosphate(3-) <-> ADP + H+ + phosphatidylinositol 4,5-bisphosphate in the cytosol. ATP:1-phosphatidyl-1D-myo-inositol-4-phosphate 5-phosphotransferase, encoded by EQW00_RS06565 [WP_002440040.1].

Subsystem: Inositol phosphate metabolism